Exchange and demand reactions in an organism or community that the file does not name
Subsystem of CP022562 (sDiegoMart/coralme), a genome-scale metabolic model of an organism or community that the file does not name. It holds 243 reactions.

Boundary reactions, extracellular space, both ways: D-Glucose; H2O; H+; Phosphate; Ammonium; Fe3+; Potassium; Magnesium; Mn2+; Co2+; Zinc; CO2; Cu2+; O2; Fe2+; Sulfate; Sodium; Cadmium; Nickel; Nitrogen.

Boundary reactions, extracellular space, closed by default: 2-Phosphoglycolate; 3,4-Dihydroxybenzoate; 3 Hydroxyphenylacetic acid; 3-Methylbutanoic acid; 3-Oxoadipate; 4-Hydroxy-benzyl alcohol; 4-Hydroxybenzoate; Chloride; L-Arabinose; 4-Aminobutanoate; Acetoacetate; Acetaldehyde; N-Acetyl-D-glucosamine; Acetate; Choline; Cis-Aconitate; R Acetoin; Adenosine; Inosine; Adenine; Acetamide; 2-Oxoglutarate; L-Malate; D-Alanine; L-Glutamine; Allantoin; Cys-Gly; Maltose; Maltotriose; Ornithine; Beta-Alanine; Cellobiose; Methanol; Butanesulfonate; Butanesulfonate; Butyrate (n-C4:0); Benzoate; Calcium; 1,5-Diaminopentane; Choline sulfate; Citrate; Succinate; Formate; P-Cresol; L-Carnitine; Cu+; Cyanate; Deoxyadenosine; Decanoate (n-C10:0); Dodecanoate (n-C12:0); 2-Dehydro-3-deoxy-D-gluconate; D-Lactate; Dimethyl sulfide; Dimethyl sulfoxide; Deoxyribose; D-Serine; D-Galacturonate; Hexadecanoate (n-C16:0); Hexadecenoate (n-C16:1); Octadecanoate (n-C18:0); Octadecenoate (n-C18:1); Tetradecanoate (n-C14:0); Ethanolamine; Ethanesulfonate; Ethanol; H2; Fe(III)dicitrate; Ferric 2,3-dihydroxybenzoylserine; Enterochelin; Fe-enterobactin; D-Fructose; Fumarate; Sn-Glycero-3-phosphocholine; Sn-Glycero-3-phospho-1-inositol; Glycerophosphoserine; D-Galactose; D-Galactonate; D-Galactarate; D-Glucosamine; D-Glucarate; D-Glucuronate; Glycerol 3-phosphate; D-Glyceraldehyde; Glycine betaine; Glycerol 2-phosphate; Glycerol; Guanosine; Guanine; Hydrogen sulfide; Protoheme; Hexanesulfonate; L-Homoserine; Hypoxanthine; Hexanoate (n-C6:0); Taurine; Isocitrate; Indole; Myo-Inositol; Isethionic acid; Lactose; L-Cysteate; L-Lactate; Maltoheptaose; Maltohexaose; Maltopentaose; Maltotetraose; D-Mannose 1-phosphate; D-Mannose; Molybdate; Methanesulfonate; NMN; Nitrite; N Ribosylnicotinamide; Nitrate; Nitric oxide; Uridine; Oxaloacetate; Octanoate (n-C8:0); Orotate; Phenylacetic acid; Phthiocerol dimycocerosate A (Mtb); Propionate (n-C3:0); 1-Propanol; Phenylpropanoate; Phosphonate; L-Prolinylglycine; Putrescine; Pyruvate; Urate; Spermidine; Urea; D-Ribose; Salmochelin-S4-Fe-III; Salmochelin-S4; D-Sorbitol; Shikimate; Sulfite; Sulfoacetate; D-tartrate; Toluene; Trehalose; Thiosulfate; Tetradecenoate (n-C14:1); Vanillin; Vanillate; Xanthine; Xanthosine; D-Xylose; Deoxycytidine; Hg2+.

Boundary reactions, extracellular space, closed by default: Tungstate; Selenite; Selenate; (R)-Pantothenate; Cob(I)alamin; Thymidine; Nicotinate; 4-aminobenzoyl-glutamate.

Boundary reactions, extracellular space, leaves the system: L-Leucine; L-Alanine; Glycine; L-Serine; L-Threonine; L-Arginine; L-Lysine; L-Aspartate; L-Phenylalanine; L-Proline; Cytosine; L-Glutamate; Glycolate; L-Histidine; 4-Hydroxyphenylacetate; L-Isoleucine; L-Methionine; L-Tryptophan; L-Tyrosine; L-Valine; Uracil; L-Cysteine; Thiamin; 5'-Deoxyadenosine; 2-heptyl-3-hydroxy-4-quinolone; 4-Amino-4-deoxy-L-arabinose modified core oligosaccharide lipid A; Core oligosaccharide lipid A; 4-Amino-4-deoxy-L-arabinose modified core oligosaccharide lipid A (G. metallireducens, variant 1); Pseudomonas aeruginosa KDO2-lipidA; Phosphoethanolamine KDO(2)-lipid (A); Cold adapted KDO(2)-lipid (A); KDO(2)-lipid (A); Arsenate; Arsenite; Diphosphate; D-Malate; Deoxyinosine; Deoxyuridine; Cytidine; Deoxyguanosine; Oxalate; reduced pyocyanin; 5-methylphenazine-1-carboxylic acid betaine; reduced phenazine-1-carboxylic acid; Glyoxylate; D-Fructose 6-phosphate; D-Glucose 6-phosphate; D-Glucose 1-phosphate; 2-Oxobutanoate; L-Asparagine; Glycogen; D-Gluconate; DAMP; Malonate; D-Mannitol; Itaconate; N-Acetyl-L-glutamate; Salicylate; (R)-3-Hydroxybutanoate; trans-4-Hydroxy-L-proline; Citraconate; L-alanylglycine; gly-pro-L; gly-glu-L; Sucrose.